iCN718 strain model 470.774: ASN transport
Organism: Acinetobacter baumannii strain 470.774
3 reactions.

- L-Asparagine [extracellular space] + H+ [extracellular space] => L-Asparagine [cytosol] + H+ [cytosol]. L asparagine reversible transport via proton symport, no gene assigned.
- L-Asparagine [extracellular space] + ATP C10H12N5O13P3 [cytosol] + H2O [cytosol] => ADP C10H12N5O10P2 [cytosol] + L-Asparagine [cytosol] + H+ [cytosol] + Phosphate [cytosol]. L-asparagine transport via ABC system, no gene assigned.
- L-Asparagine [extracellular space] + Sodium [extracellular space] => L-Asparagine [cytosol] + Sodium [cytosol]. L-asparagine transport in via sodium symport, no gene assigned.